One subsystem of Lactobacillus parabuchneri strain FAM21829 (Tjmoutinho/Lactobacillus), a genome-scale metabolic model of Lentilactobacillus parabuchneri: 5 reactions and 9 genes.
The model file names no subsystems; reactions are grouped by the subsystem or pathway that their identifiers have in BiGG, VMH, KEGG or MetaCyc, so a group may be only a fragment of its pathway.

1. ATP:D-glyceraldehyde 3-phosphotransferase, EC 2.7.1.28
   ATP + D-Glyceraldehyde ⇌ ADP + H+ + Glyceraldehyde3-phosphate  (cytosol)
   Genes: 152331_._19_._peg_._860

2. D-Glucitol:NAD+ 2-oxidoreductase, EC 1.1.1.124, 1.1.1.138, 1.1.1.14
   NAD + Sorbitol ⇌ NADH + H+ + D-Fructose  (cytosol)
   Genes: 152331_._19_._peg_._984

3. ATP:D-fructose 1-phosphotransferase, EC 2.7.1.3
   ATP + D-Fructose ⇌ ADP + H+ + D-fructose-1-phosphate  (cytosol)
   Genes: 152331_._19_._peg_._1420

4. ATP:D-fructose-1-phosphate 6-phosphotransferase, EC 2.7.1.56
   ATP + D-fructose-1-phosphate ⇌ ADP + H+ + D-fructose-1,6-bisphosphate  (cytosol)
   Genes: 152331_._19_._peg_._1835 or 152331_._19_._peg_._2565 or 152331_._19_._peg_._2601 or 152331_._19_._peg_._2717

5. L-Rhamnulose-1-phosphate lactaldehyde-lyase, EC 4.1.2.19
   L-Rhamnulose 1-phosphate ⇌ Glycerone-phosphate + L-Lactaldehyde  (cytosol)
   Genes: 152331_._19_._peg_._1085 or 152331_._19_._peg_._1248

Genes: 152331_._19_._peg_._860, 152331_._19_._peg_._1835, 152331_._19_._peg_._2565, 152331_._19_._peg_._2601, 152331_._19_._peg_._2717, 152331_._19_._peg_._1420, 152331_._19_._peg_._984, 152331_._19_._peg_._1085, 152331_._19_._peg_._1248

Subsystem: Fructose and mannose metabolism